Nicotinate and nicotinamide metabolism in Lacticaseibacillus casei T71499
Subsystem of Lactobacillus casei T71499 (Tjmoutinho/Lactobacillus), a genome-scale metabolic model of Lacticaseibacillus casei T71499. It holds 10 reactions and 9 genes.
The model file names no subsystems; reactions are grouped by the subsystem or pathway that their identifiers have in BiGG, VMH, KEGG or MetaCyc, so a group may be only a fragment of its pathway.

1. N-Ribosylnicotinamide:orthophosphate ribosyltransferase, EC 2.4.2.1
   Phosphate + N-Ribosylnicotinamide <-> H+ + Nicotinamide + Ribose 1-phosphate  (cytosol)
   Genes: 1051658_._3_._peg_._155

2. Nicotinamide amidohydrolase, EC 3.5.1.19, 3.5.1.4
   H2O + Nicotinamide -> NH3 + Niacin  (cytosol)
   Genes: 1051658_._3_._peg_._2819

3. Nicotinate D-ribonucleoside:orthophosphate ribosyltransferase, EC 2.4.2.1
   Phosphate + Nicotinate D-ribonucleoside <-> H+ + Niacin + Ribose 1-phosphate  (cytosol)
   Genes: 1051658_._3_._peg_._155

4. Nicotinate D-ribonucleotide:diphosphate phosphoribosyltransferase, EC 2.4.2.11
   PPi + Nicotinate ribonucleotide <-> PRPP + Niacin  (cytosol)
   Genes: 1051658_._3_._peg_._1890 or 1051658_._3_._peg_._2818

5. Nicotinate-nucleotide:pyrophosphate phosphoribosyltransferase (carboxylating), EC 2.4.2.19
   H+ + PRPP + Quinolinate -> CO2 + PPi + Nicotinate ribonucleotide  (cytosol)
   Genes: 1051658_._3_._peg_._1150

6. ATP:nicotinamide-nucleotide adenylyltransferase, EC 2.7.7.1, 2.7.7.18
   ATP + Nicotinate ribonucleotide <-> PPi + Deamido-NAD  (cytosol)
   Genes: 1051658_._3_._peg_._1773 or 1051658_._3_._peg_._1773

7. deamido-NAD+:ammonia ligase (AMP-forming), EC 6.3.1.5, 6.3.5.1
   ATP + NH3 + Deamido-NAD -> NAD + PPi + AMP + 2 H+  (cytosol)
   Genes: 1051658_._3_._peg_._1888

8. ATP:N-ribosylnicotinamide 5'-phosphotransferase, EC 2.7.1.22
   ATP + N-Ribosylnicotinamide <-> ADP + H+ + Nicotinamide ribonucleotide  (cytosol)
   Genes: 1051658_._3_._peg_._1651

9. ATP:nicotinamide-nucleotide adenylyltransferase, EC 2.7.7.1, 2.7.7.18
   ATP + Nicotinamide ribonucleotide <-> NAD + PPi  (cytosol)
   Genes: 1051658_._3_._peg_._1773

10. ATP:NAD+ 2'-phosphotransferase, EC 2.7.1.23
   ATP + NAD <-> NADP + ADP + H+  (cytosol)
   Genes: 1051658_._3_._peg_._930

Genes: 1051658_._3_._peg_._1150, 1051658_._3_._peg_._2819, 1051658_._3_._peg_._1773, 1051658_._3_._peg_._155, 1051658_._3_._peg_._1890, 1051658_._3_._peg_._2818, 1051658_._3_._peg_._1651, 1051658_._3_._peg_._930, 1051658_._3_._peg_._1888